One subsystem of Path2Models BMID000000142748, a genome-scale metabolic model of Enterococcus hirae (strain ATCC 9790 / DSM 20160 / JCM 8729 / LMG 6399 / NBRC 3181 / NCIMB 6459 / NCDO 1258): 3 reactions and 2 genes.
The model assigns no subsystems; reactions are grouped by the KEGG pathway of their KEGG reaction, so a group may be only a fragment of its pathway. Arrows are two-way because the pipeline did not curate directions.

1. L-Valine:2-oxoglutarate aminotransferase, EC 2.6.1.42, 2.6.1.6
   3-methyl-2-oxobutanoate + L-glutamate <=> L-valine zwitterion + 2-oxoglutarate  (intracellular)
   Genes: EHR_12430 or EHR_13125
   KEGG R01214

2. L-Isoleucine:2-oxoglutarate aminotransferase, EC 2.6.1.42, 2.6.1.67
   2-oxoglutarate + L-isoleucine zwitterion <=> (S)-3-methyl-2-oxovalerate + L-glutamate  (intracellular)
   Genes: EHR_12430
   KEGG R02199

3. L-Leucine:2-oxoglutarate aminotransferase, EC 2.6.1.42, 2.6.1.6, 2.6.1.67
   4-methyl-2-oxopentanoate + L-glutamate <=> L-leucine zwitterion + 2-oxoglutarate  (intracellular)
   Genes: EHR_12430
   KEGG R01090

Genes: EHR_12430, EHR_13125

Subsystem: Glucosinolate biosynthesis